Biosynthesis of cofactors - Agathobaculum sp. NTUH-O15-33
KEGG pathway agat01240
Organism: Agathobaculum sp. NTUH-O15-33 (Prokaryotes > Bacteria > Clostridia > Agathobaculum)
Derived from the reference map by orthology, which does not show that the pathway is active here.
Class: Pathway map

Coenzyme A biosynthesis, pantothenate => CoA (module M00120, complete in this genome):
Step 1: Pantothenate => D-4'-Phosphopantothenate. ATP + Pantothenate <=> ADP + D-4'-Phosphopantothenate (R03018, EC 2.7.1.33). Catalysed by type III pantothenate kinase: RWV98_11000, RWV98_11030.
Step 2: D-4'-Phosphopantothenate => (R)-4'-Phosphopantothenoyl-L-cysteine. CTP + D-4'-Phosphopantothenate + L-Cysteine <=> CMP + Diphosphate + (R)-4'-Phosphopantothenoyl-L-cysteine (R04231, EC 6.3.2.5). Catalysed by phosphopantothenoylcysteine decarboxylase / phosphopantothenate---cysteine ligase: coaBC (RWV98_03670).
Step 3: (R)-4'-Phosphopantothenoyl-L-cysteine => Pantetheine 4'-phosphate. (R)-4'-Phosphopantothenoyl-L-cysteine <=> Pantetheine 4'-phosphate + CO2 (R03269, EC 4.1.1.36). Catalysed by phosphopantothenoylcysteine decarboxylase / phosphopantothenate---cysteine ligase: coaBC.
Step 4: Pantetheine 4'-phosphate => Dephospho-CoA. ATP + Pantetheine 4'-phosphate <=> Diphosphate + Dephospho-CoA (R03035, EC 2.7.7.3). Catalysed by pantetheine-phosphate adenylyltransferase: coaD (RWV98_14270).
Step 5: Dephospho-CoA => CoA. ATP + Dephospho-CoA <=> ADP + CoA (R00130, EC 2.7.1.24). Catalysed by dephospho-CoA kinase: coaE (RWV98_19005).

C1-unit interconversion, prokaryotes (module M00140, complete in this genome):
Step 1: Tetrahydrofolate => 5,10-Methylenetetrahydrofolate. 5,10-Methylenetetrahydrofolate + Glycine + H2O <=> Tetrahydrofolate + L-Serine (R00945, EC 2.1.2.1). Catalysed by glycine hydroxymethyltransferase: glyA (RWV98_11020).
Step 2: 5,10-Methylenetetrahydrofolate <=> 5,10-Methenyltetrahydrofolate. 5,10-Methylenetetrahydrofolate + NADP+ <=> 5,10-Methenyltetrahydrofolate + NADPH (R01220, EC 1.5.1.5). Catalysed by methylenetetrahydrofolate dehydrogenase (NADP+) / methenyltetrahydrofolate cyclohydrolase: folD (RWV98_01935).
Step 3: 5,10-Methenyltetrahydrofolate <=> 10-Formyltetrahydrofolate. 5,10-Methenyltetrahydrofolate + H2O <=> 10-Formyltetrahydrofolate + H+ (R01655, EC 3.5.4.9). Catalysed by methylenetetrahydrofolate dehydrogenase (NADP+) / methenyltetrahydrofolate cyclohydrolase: folD.
Step 4: 10-Formyltetrahydrofolate => Tetrahydrofolate. Tetrahydrofolate + Formate + ATP <=> ADP + Orthophosphate + 10-Formyltetrahydrofolate (R00943, EC 6.3.4.3). Catalysed by formate--tetrahydrofolate ligase: RWV98_14425.

Cobalamin biosynthesis, anaerobic, uroporphyrinogen III => sirohydrochlorin => cobyrinate a,c-diamide (module M00924, partly present):
Step 1: Uroporphyrinogen III => Precorrin 2. 2 S-Adenosyl-L-methionine + Uroporphyrinogen III <=> 2 S-Adenosyl-L-homocysteine + Precorrin 2 (R03194, EC 2.1.1.107). Catalysed by uroporphyrinogen III methyltransferase / synthase: cobA (RWV98_07595).
Step 2: Precorrin 2 => Sirohydrochlorin. Reaction R03947. No gene is listed for this step.
Step 3: Sirohydrochlorin => Cobalt-sirohydrochlorin. Sirohydrochlorin + Cobalt ion <=> Cobalt-sirohydrochlorin + 2 H+ (R05807, EC 4.99.1.3). Catalysed by sirohydrochlorin cobaltochelatase: RWV98_07670.
Step 4: Cobalt-sirohydrochlorin => Cobalt-factor III. Cobalt-sirohydrochlorin + S-Adenosyl-L-methionine <=> Cobalt-factor III + S-Adenosyl-L-homocysteine (R05808, EC 2.1.1.151). Catalysed by precorrin-2/cobalt-factor-2 C20-methyltransferase: cobI (RWV98_07555).
Step 5: Cobalt-factor III => Cobalt-precorrin 4. S-Adenosyl-L-methionine + Cobalt-factor III + Reduced acceptor <=> S-Adenosyl-L-homocysteine + Cobalt-precorrin 4 + Acceptor (R11580, EC 2.1.1.272). Catalysed by precorrin-3B C17-methyltransferase / cobalt-factor III methyltransferase: cobJ (RWV98_07580).
Step 6: Cobalt-precorrin 4 => Cobalt-precorrin 5A. Cobalt-precorrin 4 + S-Adenosyl-L-methionine <=> Cobalt-precorrin 5A + S-Adenosyl-L-homocysteine (R05810, EC 2.1.1.271). Catalysed by precorrin-4/cobalt-precorrin-4 C11-methyltransferase: cobM (RWV98_07560).
Step 7: Cobalt-precorrin 5A => Cobalt-precorrin 5B. Cobalt-precorrin 5A + H2O <=> Cobalt-precorrin 5B + Acetaldehyde (R07772, EC 3.7.1.12). Catalysed by cobalt-precorrin 5A hydrolase: RWV98_07565.
Step 8: Cobalt-precorrin 5B => Cobalt-precorrin 6. Cobalt-precorrin 5B + S-Adenosyl-L-methionine <=> Cobalt-precorrin 6 + S-Adenosyl-L-homocysteine (R07773, EC 2.1.1.195). Catalysed by cobalt-precorrin-5B (C1)-methyltransferase: cbiD (RWV98_07550).
Step 9: Cobalt-precorrin 6 => Cobalt-dihydro-precorrin 6. Cobalt-precorrin 6 + NADH + H+ <=> Cobalt-dihydro-precorrin 6 + NAD+ (R05812, EC 1.3.1.106). Catalysed by precorrin-6A/cobalt-precorrin-6A reductase: cobK (RWV98_07585).
Step 10: Cobalt-dihydro-precorrin 6 => Cobalt-precorrin 7. Cobalt-dihydro-precorrin 6 + S-Adenosyl-L-methionine <=> Cobalt-precorrin 7 + S-Adenosyl-L-homocysteine + CO2 (R07774, EC 2.1.1.196). Catalysed by precorrin-6B C5,15-methyltransferase / cobalt-precorrin-6B C5,C15-methyltransferase: cbiT (RWV98_07610).
Step 11: Cobalt-precorrin 7 => Cobalt-precorrin 8. Cobalt-precorrin 7 + S-Adenosyl-L-methionine <=> Cobalt-precorrin 8 + S-Adenosyl-L-homocysteine (R07775, EC 2.1.1.289). Catalysed by precorrin-6B C5,15-methyltransferase / cobalt-precorrin-6B C5,C15-methyltransferase: cbiT.
Step 12: Cobalt-precorrin 8 <=> Cobyrinate (R05814, EC 5.4.99.60). Catalysed by precorrin-8X/cobalt-precorrin-8 methylmutase: RWV98_07665.
Step 13: Cobyrinate => Cob(II)yrinate a,c diamide. Cobyrinate + 2 L-Glutamine + 2 ATP + 2 H2O <=> Cob(II)yrinate a,c diamide + 2 L-Glutamate + 2 ADP + 2 Orthophosphate (R05815, EC 6.3.5.11). Catalysed by cobyrinic acid a,c-diamide synthase: RWV98_07615.

Riboflavin biosynthesis, plants and bacteria, GTP => riboflavin/FMN/FAD (module M00125, partly present):
Step 1: GTP => 2,5-Diamino-6-(5-phospho-D-ribosylamino)pyrimidin-4(3H)-one. GTP + 4 H2O <=> Formate + 2,5-Diamino-6-(5-phospho-D-ribosylamino)pyrimidin-4(3H)-one + 2 Orthophosphate (R00425, EC 3.5.4.25). Catalysed by 3,4-dihydroxy 2-butanone 4-phosphate synthase / GTP cyclohydrolase II: RWV98_08970.
Step 2: 2,5-Diamino-6-(5-phospho-D-ribosylamino)pyrimidin-4(3H)-one => 5-Amino-6-(5'-phosphoribosylamino)uracil. 2,5-Diamino-6-(5-phospho-D-ribosylamino)pyrimidin-4(3H)-one + H2O <=> 5-Amino-6-(5'-phosphoribosylamino)uracil + Ammonia (R03459, EC 3.5.4.26). Catalysed by diaminohydroxyphosphoribosylaminopyrimidine deaminase / 5-amino-6-(5-phosphoribosylamino)uracil reductase: ribD (RWV98_08980).
Step 3: 5-Amino-6-(5'-phosphoribosylamino)uracil => 5-Amino-6-(5'-phospho-D-ribitylamino)uracil. 5-Amino-6-(5'-phospho-D-ribitylamino)uracil + NADP+ <=> 5-Amino-6-(5'-phosphoribosylamino)uracil + NADPH + H+ (R03458, EC 1.1.1.193). Catalysed by diaminohydroxyphosphoribosylaminopyrimidine deaminase / 5-amino-6-(5-phosphoribosylamino)uracil reductase: ribD.
Step 4: 5-Amino-6-(5'-phospho-D-ribitylamino)uracil => 5-Amino-6-(1-D-ribitylamino)uracil. Reaction R07280. No gene is listed for this step.
Step 5: New starting compound: D-Ribulose 5-phosphate => L-3,4-Dihydroxybutan-2-one 4-phosphate. D-Ribulose 5-phosphate <=> L-3,4-Dihydroxybutan-2-one 4-phosphate + Formate (R07281, EC 4.1.99.12). Catalysed by 3,4-dihydroxy 2-butanone 4-phosphate synthase / GTP cyclohydrolase II: RWV98_08970.
Step 6: 5-Amino-6-(1-D-ribitylamino)uracil + L-3,4-Dihydroxybutan-2-one 4-phosphate => 6,7-Dimethyl-8-(D-ribityl)lumazine. 5-Amino-6-(1-D-ribitylamino)uracil + L-3,4-Dihydroxybutan-2-one 4-phosphate <=> 6,7-Dimethyl-8-(D-ribityl)lumazine + 2 H2O + Orthophosphate (R04457, EC 2.5.1.78). Catalysed by 6,7-dimethyl-8-ribityllumazine synthase: ribE (RWV98_08965).
Step 7: 6,7-Dimethyl-8-(D-ribityl)lumazine => Riboflavin. 2 6,7-Dimethyl-8-(D-ribityl)lumazine <=> Riboflavin + 5-Amino-6-(1-D-ribitylamino)uracil (R00066, EC 2.5.1.9). Catalysed by riboflavin synthase: RWV98_08975.
Step 8: Riboflavin => FMN. ATP + Riboflavin <=> ADP + FMN (R00549, EC 2.7.1.26). Catalysed by riboflavin kinase / FMN adenylyltransferase: ribF (RWV98_03465).
Step 9: FMN => FAD. ATP + FMN <=> Diphosphate + FAD (R00161, EC 2.7.7.2). Catalysed by riboflavin kinase / FMN adenylyltransferase: ribF.

Cobalamin biosynthesis, aerobic, uroporphyrinogen III => precorrin 2 => cobyrinate a,c-diamide (module M00925, partly present):
Step 1: Uroporphyrinogen III => Precorrin 2. Reaction R03194 (cobA), as in step 1 of module M00924.
Step 2: Precorrin 2 => Precorrin 3A. S-Adenosyl-L-methionine + Precorrin 2 <=> S-Adenosyl-L-homocysteine + Precorrin 3A + H+ (R03948, EC 2.1.1.130). Catalysed by precorrin-2/cobalt-factor-2 C20-methyltransferase: cobI.
Step 3: Precorrin 3A => Precorrin 3B. Reaction R05217. No gene is listed for this step.
Step 4: Precorrin 3B => Precorrin 4. S-Adenosyl-L-methionine + Precorrin 3B <=> S-Adenosyl-L-homocysteine + Precorrin 4 (R05180, EC 2.1.1.131). Catalysed by precorrin-3B C17-methyltransferase / cobalt-factor III methyltransferase: cobJ.
Step 5: Precorrin 4 => Precorrin 5. S-Adenosyl-L-methionine + Precorrin 4 <=> S-Adenosyl-L-homocysteine + Precorrin 5 (R05181, EC 2.1.1.133). Catalysed by precorrin-4/cobalt-precorrin-4 C11-methyltransferase: cobM.
Step 6: Precorrin 5 => Precorrin 6X. Reaction R05219. No gene is listed for this step.
Step 7: Precorrin 6X => Precorrin 6Y. Precorrin 6Y + NADP+ <=> Precorrin 6X + NADPH + H+ (R05150, EC 1.3.1.54). Catalysed by precorrin-6A/cobalt-precorrin-6A reductase: cobK.
Step 8: Precorrin 6Y => Precorrin 8X. 2 S-Adenosyl-L-methionine + Precorrin 6Y <=> 2 S-Adenosyl-L-homocysteine + Precorrin 8X + CO2 (R05149, EC 2.1.1.132). Catalysed by precorrin-6B C5,15-methyltransferase / cobalt-precorrin-6B C5,C15-methyltransferase: cbiT.
Step 9: Precorrin 8X <=> Hydrogenobyrinate (R05177, EC 5.4.99.61). Catalysed by precorrin-8X/cobalt-precorrin-8 methylmutase: RWV98_07665.
Step 10: Hydrogenobyrinate => Hydrogenobyrinate a,c diamide. Hydrogenobyrinate + 2 L-Glutamine + 2 ATP + 2 H2O <=> Hydrogenobyrinate a,c diamide + 2 Orthophosphate + 2 L-Glutamate + 2 ADP (R05224, EC 6.3.5.9). Catalysed by cobyrinic acid a,c-diamide synthase: RWV98_07615.
Step 11: Hydrogenobyrinate a,c diamide => Cob(II)yrinate a,c diamide. Reaction R05227. No gene is listed for this step.

Thiamine biosynthesis, prokaryotes, AIR (+ DXP/tyrosine) => TMP/TPP (module M00127, partly present):
Step 1: Sulfur-carrier protein => Adenylyl-[sulfur-carrier protein]. Sulfur-carrier protein + ATP <=> Adenylyl-[sulfur-carrier protein] + Diphosphate (R07459, EC 2.7.7.73). Catalysed by sulfur carrier protein ThiS adenylyltransferase: thiF (RWV98_14830).
Step 2: Adenylyl-[sulfur-carrier protein] => Thiocarboxy-[sulfur-carrier protein]. [Enzyme]-S-sulfanylcysteine + Adenylyl-[sulfur-carrier protein] + Reduced acceptor <=> AMP + Thiocarboxy-[sulfur-carrier protein] + [Enzyme]-cysteine + Acceptor (R07461, EC 2.8.1.4). Catalysed by tRNA uracil 4-sulfurtransferase: thiI (RWV98_01760).
Step 3: New starting compound: L-Tyrosine => Iminoglycine. L-Tyrosine + S-Adenosyl-L-methionine + Reduced acceptor <=> Iminoglycine + 4-Cresol + 5'-Deoxyadenosine + L-Methionine + Acceptor (R10246, EC 4.1.99.19). Catalysed by 2-iminoacetate synthase: hydG (RWV98_08825), thiH (RWV98_14845).
Step 4: 1-Deoxy-D-xylulose 5-phosphate + Iminoglycine + Thiocarboxy-[sulfur-carrier protein] => 2-[(2R,5Z)-2-Carboxy-4-methylthiazol-5(2H)-ylidene]ethyl phosphate. 1-Deoxy-D-xylulose 5-phosphate + Iminoglycine + Thiocarboxy-[sulfur-carrier protein] <=> 2-[(2R,5Z)-2-Carboxy-4-methylthiazol-5(2H)-ylidene]ethyl phosphate + Sulfur-carrier protein + 2 H2O (R10247, EC 2.8.1.10). Catalysed by thiazole synthase: RWV98_14840.
Step 5: 2-[(2R,5Z)-2-Carboxy-4-methylthiazol-5(2H)-ylidene]ethyl phosphate => 2-(2-Carboxy-4-methylthiazol-5-yl)ethyl phosphate. Reaction R09977. No gene is listed for this step.
Step 6: New starting compound: Aminoimidazole ribotide => 4-Amino-2-methyl-5-(phosphooxymethyl)pyrimidine. Aminoimidazole ribotide + S-Adenosyl-L-methionine <=> 4-Amino-2-methyl-5-(phosphooxymethyl)pyrimidine + 5'-Deoxyadenosine + L-Methionine + Formate + CO (R03472, EC 4.1.99.17). Catalysed by phosphomethylpyrimidine synthase: thiC (RWV98_14850).
Step 7: 4-Amino-2-methyl-5-(phosphooxymethyl)pyrimidine => 4-Amino-5-hydroxymethyl-2-methylpyrimidine diphosphate. ATP + 4-Amino-2-methyl-5-(phosphooxymethyl)pyrimidine <=> ADP + 4-Amino-5-hydroxymethyl-2-methylpyrimidine diphosphate (R04509, EC 2.7.4.7). Catalysed by hydroxymethylpyrimidine/phosphomethylpyrimidine kinase: thiD (RWV98_09845).
Step 8: 4-Amino-5-hydroxymethyl-2-methylpyrimidine diphosphate + 2-(2-Carboxy-4-methylthiazol-5-yl)ethyl phosphate => Thiamin monophosphate. 4-Amino-5-hydroxymethyl-2-methylpyrimidine diphosphate + 2-(2-Carboxy-4-methylthiazol-5-yl)ethyl phosphate <=> Thiamin monophosphate + Diphosphate + CO2 (R10712, EC 2.5.1.3). Catalysed by thiamine-phosphate pyrophosphorylase: thiE (RWV98_06390).
Step 9: Thiamin monophosphate => Thiamin diphosphate. Reaction R00617. No gene is listed for this step.

De novo pyrimidine biosynthesis, glutamine (+ PRPP) => UMP (module M00051, partly present):
Step 1: L-Glutamine => Carbamoyl phosphate. 2 ATP + L-Glutamine + HCO3- + H2O <=> 2 ADP + Orthophosphate + L-Glutamate + Carbamoyl phosphate (R00575, EC 6.3.5.5). Catalysed by carbamoyl-phosphate synthase large subunit: carB (RWV98_01200); carbamoyl-phosphate synthase small subunit: RWV98_01195.
Step 2: Carbamoyl phosphate => N-Carbamoyl-L-aspartate. Carbamoyl phosphate + L-Aspartate <=> Orthophosphate + N-Carbamoyl-L-aspartate (R01397, EC 2.1.3.2). Catalysed by aspartate carbamoyltransferase catalytic subunit: pyrB (RWV98_09835).
Step 3: N-Carbamoyl-L-aspartate => (S)-Dihydroorotate. (S)-Dihydroorotate + H2O <=> N-Carbamoyl-L-aspartate (R01993, EC 3.5.2.3). Catalysed by dihydroorotase: RWV98_18220.
Step 4: (S)-Dihydroorotate => Orotate. (S)-Dihydroorotate + NAD+ <=> Orotate + H+ + NADH (R01869, EC 1.3.1.14). Catalysed by dihydroorotate dehydrogenase (NAD+) catalytic subunit: RWV98_01215.
Step 5: Orotate + 5-Phospho-alpha-D-ribose 1-diphosphate => Orotidine 5'-phosphate. Orotidine 5'-phosphate + Diphosphate <=> Orotate + 5-Phospho-alpha-D-ribose 1-diphosphate (R01870, EC 2.4.2.10). Catalysed by orotate phosphoribosyltransferase: pyrE (RWV98_08750).
Step 6: Orotidine 5'-phosphate => UMP. Orotidine 5'-phosphate <=> UMP + CO2 (R00965, EC 4.1.1.23). Catalysed by orotidine-5'-phosphate decarboxylase: pyrF (RWV98_01190).

Heme biosynthesis, plants and bacteria, glutamate => heme (module M00121, partly present):
Step 1: L-Glutamate => L-Glutamyl-tRNA(Glu). tRNA(Glu) + L-Glutamate + ATP <=> L-Glutamyl-tRNA(Glu) + Diphosphate + AMP (R05578, EC 6.1.1.17). Catalysed by glutamyl-tRNA synthetase: gluQRS (RWV98_06245).
Step 2: L-Glutamyl-tRNA(Glu) => (S)-4-Amino-5-oxopentanoate. L-Glutamyl-tRNA(Glu) + NADPH + H+ <=> (S)-4-Amino-5-oxopentanoate + tRNA(Glu) + NADP+ (R04109, EC 1.2.1.70). Catalysed by glutamyl-tRNA reductase: RWV98_07570.
Step 3: (S)-4-Amino-5-oxopentanoate => 5-Aminolevulinate. 5-Aminolevulinate <=> (S)-4-Amino-5-oxopentanoate (R02272, EC 5.4.3.8). Catalysed by glutamate-1-semialdehyde 2,1-aminomutase: RWV98_04275, hemL (RWV98_07605), RWV98_10405, RWV98_15370, RWV98_16975.
Step 4: 5-Aminolevulinate => Porphobilinogen. 2 5-Aminolevulinate <=> Porphobilinogen + 2 H2O (R00036, EC 4.2.1.24). Catalysed by porphobilinogen synthase: hemB (RWV98_07600).
Step 5: Porphobilinogen => Hydroxymethylbilane. 4 Porphobilinogen + H2O <=> Hydroxymethylbilane + 4 Ammonia (R00084, EC 2.5.1.61). Catalysed by hydroxymethylbilane synthase: hemC (RWV98_07590).
Step 6: Hydroxymethylbilane => Uroporphyrinogen III. Hydroxymethylbilane <=> Uroporphyrinogen III + H2O (R03165, EC 4.2.1.75). Catalysed by uroporphyrinogen III methyltransferase / synthase: cobA.
Step 7: Uroporphyrinogen III => Coproporphyrinogen III. Reaction R03197. No gene is listed for this step.
Step 8: Coproporphyrinogen III => Protoporphyrinogen IX. Reaction R03220 or R06895. No gene is listed for this step.
Step 9: Protoporphyrinogen IX => Protoporphyrin. Reaction R03222 or R09489 or R12605. No gene is listed for this step.
Step 10: Protoporphyrin => Heme. Reaction R00310. No gene is listed for this step.

Pimeloyl-ACP biosynthesis, BioC-BioH pathway, malonyl-ACP => pimeloyl-ACP (module M00572, partly present):
Step 1: Malonyl-[acyl-carrier protein] => Malonyl-[acp] methyl ester. Reaction R09543. No gene is listed for this step.
Step 2: Malonyl-[acp] methyl ester => 3-Ketoglutaryl-[acp] methyl ester. Malonyl-[acp] methyl ester + Malonyl-[acyl-carrier protein] <=> 3-Ketoglutaryl-[acp] methyl ester + CO2 + Acyl-carrier protein (R10115, EC 2.3.1.179). Catalysed by 3-oxoacyl-[acyl-carrier-protein] synthase II: fabF (RWV98_02545), fabF (RWV98_03790).
Step 3: 3-Ketoglutaryl-[acp] methyl ester => 3-Hydroxyglutaryl-[acp] methyl ester. 3-Ketoglutaryl-[acp] methyl ester + NADPH + H+ <=> 3-Hydroxyglutaryl-[acp] methyl ester + NADP+ (R10116, EC 1.1.1.100). Catalysed by 3-oxoacyl-[acyl-carrier protein] reductase: fabG (RWV98_03785), RWV98_10725, RWV98_12310, RWV98_17320.
Step 4: 3-Hydroxyglutaryl-[acp] methyl ester => Enoylglutaryl-[acp] methyl ester. 3-Hydroxyglutaryl-[acp] methyl ester <=> Enoylglutaryl-[acp] methyl ester + H2O (R10117, EC 4.2.1.59). Catalysed by 3-hydroxyacyl-[acyl-carrier-protein] dehydratase: fabZ (RWV98_03800).
Step 5: Enoylglutaryl-[acp] methyl ester => Glutaryl-[acp] methyl ester. Reaction R10118. No gene is listed for this step.
Step 6: Glutaryl-[acp] methyl ester => 3-Ketopimeloyl-[acp] methyl ester. Glutaryl-[acp] methyl ester + Malonyl-[acyl-carrier protein] <=> 3-Ketopimeloyl-[acp] methyl ester + CO2 + Acyl-carrier protein (R10119, EC 2.3.1.179). Catalysed by 3-oxoacyl-[acyl-carrier-protein] synthase II: fabF.
Step 7: 3-Ketopimeloyl-[acp] methyl ester => 3-Hydroxypimeloyl-[acp] methyl ester. 3-Ketopimeloyl-[acp] methyl ester + NADPH + H+ <=> 3-Hydroxypimeloyl-[acp] methyl ester + NADP+ (R10120, EC 1.1.1.100). Catalysed by 3-oxoacyl-[acyl-carrier protein] reductase: fabG, RWV98_10725, RWV98_12310, RWV98_17320.
Step 8: 3-Hydroxypimeloyl-[acp] methyl ester => Enoylpimeloyl-[acp] methyl ester. 3-Hydroxypimeloyl-[acp] methyl ester <=> Enoylpimeloyl-[acp] methyl ester + H2O (R10121, EC 4.2.1.59). Catalysed by 3-hydroxyacyl-[acyl-carrier-protein] dehydratase: fabZ.
Step 9: Enoylpimeloyl-[acp] methyl ester => Pimeloyl-[acyl-carrier protein] methyl ester. Reaction R10122. No gene is listed for this step.
Step 10: Pimeloyl-[acyl-carrier protein] methyl ester => Pimeloyl-[acyl-carrier protein]. Reaction R09725. No gene is listed for this step.

Adenine ribonucleotide biosynthesis, IMP => ADP,ATP (module M00049, partly present):
Step 1: IMP => N6-(1,2-Dicarboxyethyl)-AMP. GTP + IMP + L-Aspartate <=> GDP + Orthophosphate + N6-(1,2-Dicarboxyethyl)-AMP (R01135, EC 6.3.4.4). Catalysed by adenylosuccinate synthase: RWV98_01545.
Step 2: N6-(1,2-Dicarboxyethyl)-AMP => AMP. N6-(1,2-Dicarboxyethyl)-AMP <=> Fumarate + AMP (R01083, EC 4.3.2.2). Catalysed by adenylosuccinate lyase: purB (RWV98_03730).
Step 3: AMP => ADP. ATP + AMP <=> 2 ADP (R00127, EC 2.7.4.3). Catalysed by adenylate kinase: RWV98_03355.
Step 4: ADP => ATP. Reaction R00331. No gene is listed for this step.

Further reactions:
* Adenosyl cobyrinate hexaamide => Adenosyl cobinamide. ATP + Adenosyl cobyrinate hexaamide + (R)-1-Aminopropan-2-ol <=> ADP + Orthophosphate + Adenosyl cobinamide (R07302, EC 6.3.1.10). Catalysed by adenosylcobinamide-phosphate synthase: cbiB (RWV98_07645).
* Adenosyl cobinamide => Adenosyl cobinamide phosphate. Adenosyl cobinamide + ATP <=> Adenosyl cobinamide phosphate + ADP (R05221, EC 2.7.1.156). Catalysed by adenosylcobinamide kinase / adenosylcobinamide-phosphate guanylyltransferase: RWV98_07625.
* Adenosyl cobinamide => Adenosyl cobinamide phosphate. Adenosyl cobinamide + GTP <=> Adenosyl cobinamide phosphate + GDP (R06558, EC 2.7.1.156). Catalysed by adenosylcobinamide kinase / adenosylcobinamide-phosphate guanylyltransferase: RWV98_07625.
* Adenosyl cobyrinate hexaamide => Adenosyl cobinamide phosphate. Adenosyl cobyrinate hexaamide + D-1-Aminopropan-2-ol O-phosphate + ATP <=> Adenosyl cobinamide phosphate + ADP + Orthophosphate (R06529, EC 6.3.1.10). Catalysed by adenosylcobinamide-phosphate synthase: cbiB.
* Adenosyl cobinamide phosphate => Adenosine-GDP-cobinamide. Adenosyl cobinamide phosphate + GTP <=> Adenosine-GDP-cobinamide + Diphosphate (R05222, EC 2.7.7.62). Catalysed by adenosylcobinamide kinase / adenosylcobinamide-phosphate guanylyltransferase: RWV98_07625.
* Dimethylbenzimidazole => N1-(5-Phospho-alpha-D-ribosyl)-5,6-dimethylbenzimidazole. Nicotinate D-ribonucleotide + Dimethylbenzimidazole <=> Nicotinate + N1-(5-Phospho-alpha-D-ribosyl)-5,6-dimethylbenzimidazole + H+ (R04148, EC 2.4.2.21). Catalysed by nicotinate-nucleotide--dimethylbenzimidazole phosphoribosyltransferase: cobT (RWV98_07620).
* Nicotinate D-ribonucleotide => Deamino-NAD+. ATP + Nicotinate D-ribonucleotide <=> Diphosphate + Deamino-NAD+ (R03005, EC 2.7.7.18). Catalysed by nicotinate-nucleotide adenylyltransferase: nadD (RWV98_11500).
* Deamino-NAD+ => NAD+. ATP + Deamino-NAD+ + L-Glutamine + H2O <=> AMP + Diphosphate + NAD+ + L-Glutamate (R00257, EC 6.3.5.1). Catalysed by NAD+ synthase (glutamine-hydrolysing): RWV98_01035.
* D-Fructose 6-phosphate => D-Mannose 6-phosphate. D-Mannose 6-phosphate <=> D-Fructose 6-phosphate (R00772, EC 5.3.1.8). Catalysed by mannose-6-phosphate isomerase: RWV98_04305.
* Dihydropteroate => Dihydrofolate. ATP + Dihydropteroate + L-Glutamate <=> ADP + Orthophosphate + Dihydrofolate (R02237, EC 6.3.2.12, 6.3.2.17). Catalysed by dihydrofolate synthase / folylpolyglutamate synthase: RWV98_15420.
* UDP-glucose => UDP-glucuronate. UDP-glucose + H2O + 2 NAD+ <=> UDP-glucuronate + 2 NADH + 2 H+ (R00286, EC 1.1.1.22). Catalysed by UDPglucose 6-dehydrogenase: RWV98_12500.
* 2-Oxo-3-hydroxy-4-phosphobutanoate <=> O-Phospho-4-hydroxy-L-threonine. O-Phospho-4-hydroxy-L-threonine + 2-Oxoglutarate <=> 2-Oxo-3-hydroxy-4-phosphobutanoate + L-Glutamate (R05085, EC 2.6.1.52). Catalysed by phosphoserine aminotransferase: serC (RWV98_01055).
* Thiamine => Thiamin diphosphate. ATP + Thiamine <=> AMP + Thiamin diphosphate (R00619, EC 2.7.6.2). Catalysed by thiamine pyrophosphokinase: RWV98_03720.
* 7,8-Diaminononanoate => Dethiobiotin. ATP + 7,8-Diaminononanoate + CO2 <=> ADP + Orthophosphate + Dethiobiotin (R03182, EC 6.3.3.3). Catalysed by dethiobiotin synthetase: bioD (RWV98_14550).
* Dethiobiotin => Biotin. Dethiobiotin + Sulfur donor + 2 S-Adenosyl-L-methionine + 2 e- + 2 H+ <=> Biotin + 2 L-Methionine + 2 5'-Deoxyadenosine (R01078, EC 2.8.1.6). Catalysed by biotin synthase: hydE (RWV98_08830), bioB (RWV98_14555).
* L-Valine <=> 3-Methyl-2-oxobutanoic acid. L-Valine + 2-Oxoglutarate <=> 3-Methyl-2-oxobutanoic acid + L-Glutamate (R01214, EC 2.6.1.42). Catalysed by branched-chain amino acid aminotransferase: RWV98_08865.
* GTP => (8S)-3',8-Cyclo-7,8-dihydroguanosine 5'-triphosphate. GTP + S-Adenosyl-L-methionine + Reduced acceptor <=> (8S)-3',8-Cyclo-7,8-dihydroguanosine 5'-triphosphate + 5'-Deoxyadenosine + L-Methionine + Acceptor (R09394, EC 4.1.99.22). Catalysed by GTP 3',8-cyclase: moaA (RWV98_04075).
* (8S)-3',8-Cyclo-7,8-dihydroguanosine 5'-triphosphate => Precursor Z. (8S)-3',8-Cyclo-7,8-dihydroguanosine 5'-triphosphate + H2O <=> Precursor Z + Diphosphate (R11372, EC 4.6.1.17). Catalysed by cyclic pyranopterin monophosphate synthase: moaC (RWV98_03980).
* 3-Aminopropanal => beta-Alanine. 3-Aminopropanal + NAD+ + H2O <=> beta-Alanine + NADH + H+ (R00904, EC 1.2.1.3). Catalysed by aldehyde dehydrogenase (NAD+): RWV98_04200.
* 8-Amino-7-(carboxyamino)nonanoate => Dethiobiotin. 8-Amino-7-(carboxyamino)nonanoate + ATP <=> Dethiobiotin + ADP + Orthophosphate (R12934, EC 6.3.3.3). Catalysed by dethiobiotin synthetase: bioD.
* UMP <=> UDP. ATP + UMP <=> ADP + UDP (R00158, EC 2.7.4.22). Catalysed by uridylate kinase: pyrH (RWV98_08585).
* 4-Methyl-5-(2-phosphooxyethyl)thiazole + 4-Amino-5-hydroxymethyl-2-methylpyrimidine diphosphate => Thiamin monophosphate. 4-Amino-5-hydroxymethyl-2-methylpyrimidine diphosphate + 4-Methyl-5-(2-phosphooxyethyl)thiazole <=> Diphosphate + Thiamin monophosphate (R03223, EC 2.5.1.3). Catalysed by thiamine-phosphate pyrophosphorylase: thiE.
* NAD+ => NADP+. ATP + NAD+ <=> ADP + NADP+ (R00104, EC 2.7.1.23). Catalysed by NAD+ kinase: RWV98_10240.
* Tetrahydrofolate <=> THF-L-glutamate. ATP + Tetrahydrofolate + L-Glutamate <=> ADP + Orthophosphate + THF-L-glutamate (R00942, EC 6.3.2.17). Catalysed by dihydrofolate synthase / folylpolyglutamate synthase: RWV98_15420.
* 4-Amino-5-hydroxymethyl-2-methylpyrimidine => 4-Amino-2-methyl-5-(phosphooxymethyl)pyrimidine. ATP + 4-Amino-5-hydroxymethyl-2-methylpyrimidine <=> ADP + 4-Amino-2-methyl-5-(phosphooxymethyl)pyrimidine (R03471, EC 2.7.1.49). Catalysed by hydroxymethylpyrimidine/phosphomethylpyrimidine kinase: thiD.
* Enzyme N6-(dihydrolipoyl)lysine <=> Enzyme N6-(lipoyl)lysine. Enzyme N6-(dihydrolipoyl)lysine + NAD+ <=> Enzyme N6-(lipoyl)lysine + NADH + H+ (R07618, EC 1.8.1.4). Catalysed by dihydrolipoyl dehydrogenase: lpdA (RWV98_10340).
* Pyridoxal <=> Pyridoxal phosphate. ATP + Pyridoxal <=> ADP + Pyridoxal phosphate (R00174, EC 2.7.1.35). Catalysed by pyridoxine kinase: RWV98_14165.
* L-Methionine => S-Adenosyl-L-methionine. Orthophosphate + Diphosphate + S-Adenosyl-L-methionine <=> ATP + L-Methionine + H2O (R00177, EC 2.5.1.6). Catalysed by S-adenosylmethionine synthetase: RWV98_07045, metK (RWV98_15050).
* Nicotinate => Nicotinate D-ribonucleotide. Nicotinate D-ribonucleotide + Diphosphate + ADP + Orthophosphate <=> Nicotinate + 5-Phospho-alpha-D-ribose 1-diphosphate + ATP + H2O + H+ (R01724, EC 6.3.4.21). Catalysed by nicotinate phosphoribosyltransferase: RWV98_07715.
* Pyridoxine <=> Pyridoxine phosphate. ATP + Pyridoxine <=> ADP + Pyridoxine phosphate (R01909, EC 2.7.1.35). Catalysed by pyridoxine kinase: RWV98_14165.
* L-Cysteine => [Enzyme]-S-sulfanylcysteine. [Enzyme]-cysteine + L-Cysteine <=> [Enzyme]-S-sulfanylcysteine + L-Alanine (R07460, EC 2.8.1.7). Catalysed by cysteine desulfurase: RWV98_01740, RWV98_19075.
* Octanoic acid => [Lipoyl-carrier protein E2]-N6-octanoyl-L-lysine. ATP + Octanoic acid + Lipoyl-carrier protein E2 <=> [Lipoyl-carrier protein E2]-N6-octanoyl-L-lysine + AMP + Diphosphate (R12429, EC 6.3.1.20). Catalysed by lipoate---protein ligase: RWV98_10350.
* THF-polyglutamate <=> THF-polyglutamate. ATP + THF-polyglutamate(n) + L-Glutamate <=> ADP + Orthophosphate + THF-polyglutamate(n+1) (R04241, EC 6.3.2.17). Catalysed by dihydrofolate synthase / folylpolyglutamate synthase: RWV98_15420.

Modules complete in this genome:
* C1-unit interconversion, prokaryotes (M00140)
* Coenzyme A biosynthesis, pantothenate => CoA (M00120)
